AGORA2 Obesumbacterium proteus ATCC 12841: Glutamate metabolism
Organism: Obesumbacterium proteus ATCC 12841
9 reactions and 13 genes.
Reactions are grouped by the subsystem they have in other AGORA2 strains.

reaction | equation | compartment | EC | gene rule | PMID
GLUR: glutamate racemase | D-Glutamate <-> L-glutamate | cytoplasm | 5.1.1.3 | M993_RS13990 | -
ABTAr: 4-aminobutyrate transaminase | 4-Aminobutanoate + 2-Oxoglutarate <-> L-glutamate + Succinic semialdehyde | cytoplasm | 2.6.1.19 | M993_RS21070 or M993_RS04005 | -
GLNS: Glutamine Synthetase | ATP + L-glutamate + Ammonium -> ADP + L-glutamine + proton + hydrogenphosphate | cytoplasm | 6.3.1.2 | M993_RS07185 | -
GLUN: glutaminase | L-glutamine + Water -> L-glutamate + Ammonium | cytoplasm | 1.4.1.13, 1.4.7.1, 3.5.1.2, 3.5.1.38, 4.3.3.6, 6.3.4.2, 6.3.5.2, 6.3.5.4, 6.3.5.5 | M993_RS04530 or M993_RS10790 or M993_RS22070 or M993_RS02885 | -
GLUDC: Glutamate Decarboxylase | L-glutamate + proton -> 4-Aminobutanoate + Carbon dioxide | cytoplasm | 4.1.1.15 | M993_RS04520 | -
GLUDy: glutamate dehydrogenase (NADP) | L-glutamate + Water + Nicotinamide adenine dinucleotide phosphate <-> 2-Oxoglutarate + proton + Nicotinamide adenine dinucleotide phosphate - reduced + Ammonium | cytoplasm | 1.4.1.4 | M993_RS06495 | -
GLUOX: L-Glutamate:NADP+ oxidoreductase (transaminating) | 2 L-glutamate + Nicotinamide adenine dinucleotide phosphate <-> 2-Oxoglutarate + L-glutamine + proton + Nicotinamide adenine dinucleotide phosphate - reduced | cytoplasm | 1.4.1.13 | unknown gene and (M993_RS04255 or M993_RS17285) | -
P5CD: 1-pyrroline-5-carboxylate dehydrogenase | 1-Pyrroline-5-carboxylate + 2 Water + Nicotinamide adenine dinucleotide -> L-glutamate + proton + Nicotinamide adenine dinucleotide - reduced | cytoplasm | 1.5.1.12 | M993_RS19290 | -
PUTA3: 1-pyrroline-5-carboxylate dehydrogenase | L-Glutamate 5-semialdehyde + Water + Nicotinamide adenine dinucleotide -> L-glutamate + 2 proton + Nicotinamide adenine dinucleotide - reduced | cytoplasm | 1.5.1.12 | M993_RS19290 | -

Genes: M993_RS21070, M993_RS04005, M993_RS07185, M993_RS04520, M993_RS06495, M993_RS04530, M993_RS10790, M993_RS22070, M993_RS02885, M993_RS04255, M993_RS17285, M993_RS13990, M993_RS19290